Pathway: Tyrosine metabolism - Klebsiella pneumoniae 32192
KEGG pathway kpne00350
Organism: Klebsiella pneumoniae 32192 (Prokaryotes > Bacteria > Enterobacteria > Klebsiella)
Derived from the reference map by orthology, which does not show that the pathway is active here.
Class: Metabolism > Amino acid metabolism

## Homoprotocatechuate degradation, homoprotocatechuate => 2-oxohept-3-enedioate (module M00533, complete in this genome)
1. 3,4-Dihydroxyphenylacetate <=> 2-Hydroxy-5-carboxymethylmuconate semialdehyde. 3,4-Dihydroxyphenylacetate + Oxygen <=> 2-Hydroxy-5-carboxymethylmuconate semialdehyde (R03303, EC 1.13.11.15). Catalysed by 3,4-dihydroxyphenylacetate 2,3-dioxygenase: KU54_023340.
2. 2-Hydroxy-5-carboxymethylmuconate semialdehyde <=> 5-Carboxymethyl-2-hydroxymuconate. 2-Hydroxy-5-carboxymethylmuconate semialdehyde + NAD+ + H2O <=> 5-Carboxymethyl-2-hydroxymuconate + NADH + H+ (R04418, EC 1.2.1.60). Catalysed by 5-carboxymethyl-2-hydroxymuconic-semialdehyde dehydrogenase: KU54_023335.
3. 5-Carboxymethyl-2-hydroxymuconate <=> 5-Carboxy-2-oxohept-3-enedioate (R04379, EC 5.3.3.10). Catalysed by 5-carboxymethyl-2-hydroxymuconate isomerase: KU54_023345.
4. 5-Carboxy-2-oxohept-3-enedioate => 2-Hydroxyhepta-2,4-dienedioate. 5-Carboxy-2-oxohept-3-enedioate <=> 2-Hydroxyhepta-2,4-dienedioate + CO2 (R04380, EC 4.1.1.68). Catalysed by 5-oxopent-3-ene-1,2,5-tricarboxylate decarboxylase / 2-hydroxyhepta-2,4-diene-1,7-dioate isomerase: KU54_023325, KU54_023330.
5. 2-Hydroxyhepta-2,4-dienedioate <=> 2-Oxohept-3-enedioate. 2-Oxohept-3-enedioate <=> 2-Hydroxyhepta-2,4-dienedioate (R04134, EC 5.3.3.-). Catalysed by 5-oxopent-3-ene-1,2,5-tricarboxylate decarboxylase / 2-hydroxyhepta-2,4-diene-1,7-dioate isomerase: KU54_023325, KU54_023330.

## Further reactions
L-Tyrosine <=> 3-(4-Hydroxyphenyl)pyruvate. L-Tyrosine + 2-Oxoglutarate <=> 3-(4-Hydroxyphenyl)pyruvate + L-Glutamate (R00734, EC 2.6.1.1, 2.6.1.57, 2.6.1.9). Catalysed by aspartate aminotransferase: KU54_017210; histidinol-phosphate aminotransferase: KU54_008725; aromatic-amino-acid transaminase: KU54_025195, KU54_014485.
3,4-Dihydroxyphenylacetaldehyde => 3,4-Dihydroxyphenylacetate. 3,4-Dihydroxyphenylacetaldehyde + NAD+ + H2O <=> 3,4-Dihydroxyphenylacetate + NADH + H+ (R03300, EC 1.2.1.39). Catalysed by phenylacetaldehyde dehydrogenase: KU54_019670, KU54_014370.
Tyramine => 4-Hydroxyphenylacetaldehyde. Tyramine + H2O + Oxygen <=> 4-Hydroxyphenylacetaldehyde + Ammonia + Hydrogen peroxide (R02382, EC 1.4.3.21). Catalysed by primary-amine oxidase: tynA (KU54_014355).
4-Hydroxyphenylacetaldehyde <=> 4-Hydroxyphenylacetate. 4-Hydroxyphenylacetaldehyde + NAD+ + H2O <=> 4-Hydroxyphenylacetate + NADH + H+ (R02695, EC 1.2.1.39). Catalysed by phenylacetaldehyde dehydrogenase: KU54_019670, KU54_014370.
4-Hydroxyphenylacetate => 3,4-Dihydroxyphenylacetate. 4-Hydroxyphenylacetate + Oxygen + NADH + H+ <=> 3,4-Dihydroxyphenylacetate + NAD+ + H2O (R02698, EC 1.14.14.9). Catalysed by 4-hydroxyphenylacetate 3-monooxygenase: KU54_023370; flavin reductase (NADH): hpaC (KU54_023375).
4-Hydroxyphenylacetaldehyde => 4-Hydroxyphenylethanol. 4-Hydroxyphenylethanol + NAD+ <=> 4-Hydroxyphenylacetaldehyde + NADH + H+ (R04304, EC 1.1.1.90). Catalysed by aryl-alcohol dehydrogenase: KU54_011715.
2-Hydroxyhepta-2,4-dienedioate => 2,4-Dihydroxyhept-2-enedioate. 2-Hydroxyhepta-2,4-dienedioate + H2O <=> 2,4-Dihydroxyhept-2-enedioate (R06897, EC 4.2.1.-). Catalysed by 2-oxo-hept-3-ene-1,7-dioate hydratase: KU54_023350.
2,4-Dihydroxyhept-2-enedioate => Succinate semialdehyde. Succinate semialdehyde + Pyruvate <=> 2,4-Dihydroxyhept-2-enedioate (R01647, EC 4.1.2.52). Catalysed by 4-hydroxy-2-oxoheptanedioate aldolase: KU54_023355.
Succinate semialdehyde => Succinate. Succinate semialdehyde + NAD+ + H2O <=> Succinate + NADH + H+ (R00713, EC 1.2.1.16). Catalysed by succinate-semialdehyde dehydrogenase / glutarate-semialdehyde dehydrogenase: gabD (KU54_016705), KU54_023410, gabD (KU54_021560).
Succinate semialdehyde => Succinate. Succinate semialdehyde + NADP+ + H2O <=> Succinate + NADPH + H+ (R00714, EC 1.2.1.16, 1.2.1.79). Catalysed by succinate-semialdehyde dehydrogenase / glutarate-semialdehyde dehydrogenase: gabD, KU54_023410.
2-Oxohept-3-enedioate => 2,4-Dihydroxyhept-2-enedioate. 2-Oxohept-3-enedioate + H2O <=> 2,4-Dihydroxyhept-2-enedioate (R04132, EC 4.2.1.-). Catalysed by 2-oxo-hept-3-ene-1,7-dioate hydratase: KU54_023350.
Dopamine => 3,4-Dihydroxyphenylacetaldehyde. Dopamine + H2O + Oxygen <=> 3,4-Dihydroxyphenylacetaldehyde + Ammonia + Hydrogen peroxide (R04300, EC 1.4.3.21). Catalysed by primary-amine oxidase: tynA.
3-Hydroxyphenylacetate => 3,4-Dihydroxyphenylacetate. 3-Hydroxyphenylacetate + Oxygen + NADH + H+ <=> 3,4-Dihydroxyphenylacetate + NAD+ + H2O (R03299, EC 1.14.14.9). Catalysed by 4-hydroxyphenylacetate 3-monooxygenase: KU54_023370; flavin reductase (NADH): hpaC.
(R)-3-(4-Hydroxyphenyl)lactate <=> 3-(4-Hydroxyphenyl)pyruvate. (R)-3-(4-Hydroxyphenyl)lactate + NAD+ <=> 3-(4-Hydroxyphenyl)pyruvate + NADH + H+ (R03337, EC 1.1.1.237). Catalysed by hydroxycarboxylate dehydrogenase B: KU54_010985.
(R)-3-(4-Hydroxyphenyl)lactate <=> 3-(4-Hydroxyphenyl)pyruvate. (R)-3-(4-Hydroxyphenyl)lactate + NADP+ <=> 3-(4-Hydroxyphenyl)pyruvate + NADPH + H+ (R03339, EC 1.1.1.237). Catalysed by hydroxycarboxylate dehydrogenase B: KU54_010985.
3,4-Dihydroxyphenylethyleneglycol <=> 3,4-Dihydroxymandelaldehyde. 3,4-Dihydroxyphenylethyleneglycol + NAD+ <=> 3,4-Dihydroxymandelaldehyde + NADH + H+ (R04880, EC 1.1.1.1). Catalysed by alcohol dehydrogenase: KU54_026485; S-(hydroxymethyl)glutathione dehydrogenase / alcohol dehydrogenase: KU54_011680; acetaldehyde dehydrogenase / alcohol dehydrogenase: KU54_010380; alcohol dehydrogenase, propanol-preferring: adhP (KU54_012195).

## Modules complete in this genome
Homoprotocatechuate degradation, homoprotocatechuate => 2-oxohept-3-enedioate (M00533)
